2,2'-dihydroxybiphenyl degradation in an organism or community that the file does not name
Subsystem of ecoli (jotech/gapseq), a genome-scale metabolic model of an organism or community that the file does not name. It holds 4 reactions and 1 gene.

reaction | equation | compartment | EC | gene rule | PMID
rxn01898_c0: 2,6-Dioxo-6-phenylhexa-3-enoate benzoylhydrolase | H2O + 2,6-Dioxo-6-phenylhexa-3-enoate => H+ + Benzoate + Oxopent-4-enoate | cytosol | 3.7.1.8 | NP_414883.5 | -
rxn03660_c0: 2-Hydroxy-6-oxo-6-(4'-chlorophenyl)-hexa-2,4-dienoate benzoylhydrolase | H2O + 2-Hydroxy-6-oxo-6-(4'-chlorophenyl)-hexa-2,4-dienoate => H+ + Oxopent-4-enoate + 4-Chlorobenzoate | cytosol | 3.7.1.8 | NP_414883.5 | -
rxn03661_c0: 2-hydroxy-6-oxo-6-(2-hydroxyphenyl)-hexa-2,4-dienoate benzoylhydrolase | H2O + 2-Hydroxy-6-oxo-6-(2-hydroxyphenyl)-hexa-2,4-dienoate => H+ + Oxopent-4-enoate + SALC | cytosol | 3.7.1.8 | NP_414883.5 | -
rxn03662_c0: 2-hydroxy-6-oxo-6-(2-hydroxyphenoxy)-hexa-2,4-dienoate benzoylhydrolase | H2O + 2-Hydroxy-6-oxo-6-(2-hydroxyphenoxy)-hexa-2,4-dienoate <=> H+ + Catechol + 2-Hydroxymuconate | cytosol | 3.7.1.8 | NP_414883.5 | -